# De Novo Triacylglycerol Biosynthesis TG(18:3(6Z,9Z,12Z)/22:0/22:6(4Z,7Z,10Z,13Z,16Z,19Z)) (SMP0091055, PW092075)

Organism: Rattus norvegicus
Category: Metabolic

## Reactions and transport
1. NADH + Dihydroxyacetone phosphate + Hydrogen Ion => NAD + Glycerol 3-phosphate; catalysed by Glycerol-3-phosphate dehydrogenase [NAD(+)], cytoplasmic (Gpd1l)
2. gamma-Linolenoyl-CoA + Glycerol 3-phosphate => Coenzyme A + LPA(18:3(6Z,9Z,12Z)/0:0); catalysed by Glycerol-3-phosphate acyltransferase 2, mitochondrial (Gpat2)
3. Transport: LPA(18:3(6Z,9Z,12Z)/0:0) [Mitochondrial Outer Membrane] => LPA(18:3(6Z,9Z,12Z)/0:0) [Endoplasmic Reticulum Membrane]
4. LPA(18:3(6Z,9Z,12Z)/0:0) + Docosanoyl-CoA => Coenzyme A + PA(18:3(6Z,9Z,12Z)/22:0); catalysed by 1-acylglycerol-3-phosphate O-acyltransferase 1
5. Water + PA(18:3(6Z,9Z,12Z)/22:0) => DG(18:3(6Z,9Z,12Z)/22:0/0:0) + Phosphate; catalysed by Lipin 2
6. Docosahexaenoyl-CoA + DG(18:3(6Z,9Z,12Z)/22:0/0:0) => Coenzyme A + TG(18:3(6Z,9Z,12Z)/22:0/22:6(4Z,7Z,10Z,13Z,16Z,19Z)); catalysed by Diacylglycerol O-acyltransferase (Dgat1)

## Linked pathways
Glycolysis via Dihydroxyacetone phosphate

## Proteins
Glycerol-3-phosphate dehydrogenase [NAD(+)] (Gpd1l, D3ZAP9); Glycerol-3-phosphate acyltransferase 2, mitochondrial (Gpat2, D3ZI76); 1-acylglycerol-3-phosphate O-acyltransferase 1; Lipin 2; Diacylglycerol O-acyltransferase 1 (Dgat1, Q9ERM3)

## Metabolites
Coenzyme A; DG(18:3(6Z,9Z,12Z)/22:0/0:0); Dihydroxyacetone phosphate; Docosahexaenoyl-CoA; Docosanoyl-CoA; Glycerol 3-phosphate; Hydrogen Ion; LPA(18:3(6Z,9Z,12Z)/0:0); NAD; NADH; PA(18:3(6Z,9Z,12Z)/22:0); Phosphate; TG(18:3(6Z,9Z,12Z)/22:0/22:6(4Z,7Z,10Z,13Z,16Z,19Z)); Water; gamma-Linolenoyl-CoA

## Summary
A triglyceride (TG, triacylglycerol, TAG, or triacylglyceride) is an ester derived from glycerol and three fatty acids. Triglycerides are the main constituents of body fat in humans and other animals, as well as vegetable fat. They are also present in the blood to enable the bidirectional transference of adipose fat and blood glucose from the liver, and are a major component of human skin oils (Wikipedia). De novo biosynthesis of triglycerides is also known as the phosphatidic acid pathway, and it is mainly associated with the liver and adipose tissue. All membrane-localized enzymes are coloured dark green in the image. First, dihydroxyacetone phosphate (or glycerone phosphate) from glycolysis is used by the cytosolic enzyme glycerol-3-phosphate dehydrogenase [NAD(+)] to synthesize sn-glycerol 3-phosphate. Second, the mitochondrial outer membrane enzyme glycerol-3-phosphate acyltransferase esterifies an acyl-group to the sn-1 position of sn-glycerol 3-phosphate to form 1-acyl-sn-glycerol 3-phosphate (lysophosphatidic acid or LPA). The next three steps are localized to the endoplasmic reticulum membrane. The enzyme 1-acyl-sn-glycerol-3-phosphate acyltransferase converts LPA into phosphatidic acid (1,2-diacyl-sn-glycerol 3-phosphate) by esterifying an acyl-group to the sn-2 position of the glycerol backbone. Next, magnesium-dependent phosphatidate phosphatase catalyzes the conversion of phosphatidic acid into diacylglycerol. Last, the enzyme diacylglycerol O-acyltransferase synthesizes triacylglycerol from diacylglycerol and a fatty acyl-CoA.